Lipopolysaccharide biosynthesis in an organism or community that the file does not name
Subsystem of Pasteurella_0 (cgj-tang/MAMBO_MCMC_run), a genome-scale metabolic model of an organism or community that the file does not name. It holds 18 reactions and 15 genes.
The model file names no subsystems; reactions are grouped by the subsystem or pathway that their identifiers have in BiGG, VMH, KEGG or MetaCyc, so a group may be only a fragment of its pathway.

- UDP-N-acetylglucosamine + HMA → UDP-3-O-(beta-hydroxymyristoyl)-N-acetylglucosamine + ACP in the cytosol_0. 3 Hydroxytetradecanoly acyl carrier protein UDP N acetyl (EC 2.3.1.129), encoded by kb|g.2884.peg.1951.
- H2O + UDP-3-O-(beta-hydroxymyristoyl)-N-acetylglucosamine ⇌ Acetate + UDP-3-O-(beta-hydroxymyristoyl)-D-glucosamine in the cytosol_0. UDP-3-O-acetylglucosamine deacetylase (EC 3.5.1.108), encoded by kb|g.2884.peg.1075.
- UDP-3-O-(beta-hydroxymyristoyl)-D-glucosamine + HMA → H+ + UDP-2,3-bis(3-hydroxytetradecanoyl)glucosamine + ACP in the cytosol_0. UDP-3-O-(3-hydroxymyristoyl)glucosamine acyltransferase (EC 2.3.1.191), encoded by kb|g.2884.peg.1120.
- UDP-2,3-bis(3-hydroxytetradecanoyl)glucosamine + Lipid X ⇌ UDP + Lipid A disaccharide in the cytosol_0. UDP-2,3-bis(3-hydroxytetradecanoyl)-beta-D-glucosamine:2,3-bis-(3- (EC 2.4.1.182), encoded by kb|g.2884.peg.1276.
- ATP + Lipid A disaccharide ⇌ ADP + Lipid IV(A) in the cytosol_0. ATP:2,3,2',3'-tetrakis(3-hydroxytetradecanoyl)-D-glucosaminyl-beta- (EC 2.7.1.130), encoded by kb|g.2884.peg.1581.
- CMP-KDO + Lipid IV(A) → CMP + KDO-lipid IV(A) in the cytosol_0. 3-deoxy-D-manno-octulosonic acid transferase (EC 2.4.99.12), encoded by unknown gene.
- CMP-KDO + KDO-lipid IV(A) → CMP + kdo2-lipid iva in the cytosol_0. 3-deoxy-D-manno-octulosonic acid transferase (EC 2.4.99.13), encoded by unknown gene.
- kdo2-lipid iva + Dodecanoyl-ACP → Lauroyl-KDO2-lipid IV(A) + ACP in the cytosol_0. Endotoxin Synthesis (lauroyl transferase) (EC 2.3.1.-, 2.3.1.241), encoded by kb|g.2884.peg.1258.
- Lauroyl-KDO2-lipid IV(A) + Myristoyl-ACP → kdo2-lipid a + ACP in the cytosol_0. Endotoxin Synthesis (myristoyl transferase) (EC 2.3.1.-), encoded by kb|g.2884.peg.782.
- H2O + UDP-2,3-bis(3-hydroxytetradecanoyl)glucosamine → UMP + Lipid X in the cytosol_0. UDP-2,3-bis(3-hydroxytetradecanoyl)glucosamine diphosphatase (EC 3.6.1.54), encoded by unknown gene.
- H2O + Phosphoenolpyruvate + D-Arabinose5-phosphate → Phosphate + H+ + 3-Deoxy-D-manno-octulosonate8-phosphate in the cytosol_0. 2-Dehydro-3-deoxy-D-octonate-8-phosphate (EC 2.5.1.55, 4.1.2.16), encoded by kb|g.2884.peg.1492.
- H2O + 3-Deoxy-D-manno-octulosonate8-phosphate → Phosphate + H+ + KDO in the cytosol_0. 3-Deoxy-D-manno-octulosonate-8-phosphate 8-phosphohydrolase (EC 3.1.3.45), encoded by kb|g.2884.peg.1614.
- CTP + KDO → PPi + CMP-KDO in the cytosol_0. CTP:3-deoxy-D-manno-octulosonate cytidylyltransferase (EC 2.7.7.38), encoded by kb|g.2884.peg.1827.
- Sedoheptulose7-phosphate ⇌ D-Glycero-D-manno-heptose7-phosphate in the cytosol_0. sedoheptulose 7-phosphate isomerase (EC 5.3.1.28), encoded by (kb|g.2884.peg.1039) or (kb|g.2884.peg.221).
- ATP + D-Glycero-D-manno-heptose7-phosphate ⇌ ADP + D-Glycero-D-manno-heptose1-7-bisphosphate in the cytosol_0. D-glycero-D-manno-heptose 7-phosphate kinase (EC 2.7.1.167), encoded by kb|g.2884.peg.1854.
- H2O + D-Glycero-D-manno-heptose1-7-bisphosphate → Phosphate + H+ + D-Glycero-D-manno-heptose1-phosphate in the cytosol_0. D-glycero-D-manno-heptose 1,7-bisphosphate phosphatase (EC 3.1.3.82), encoded by kb|g.2884.peg.721.
- ATP + D-Glycero-D-manno-heptose1-phosphate ⇌ PPi + ADP-D-glycero-D-manno-heptose in the cytosol_0. D-glycero-D-manno-hepose 1-phosphate adenyltransferase (EC 2.7.7.70), encoded by kb|g.2884.peg.1854.
- ADP-D-glycero-D-manno-heptose ⇌ ADP-L-glycero-D-manno-heptose in the cytosol_0. ADP-D-glycero-D-manno-heptose 6-epimerase (EC 5.1.3.20), encoded by kb|g.2884.peg.1242.